AGORA2 Staphylococcus aureus M1367: Ubiquinone and other terpenoid-quinone biosynthesis
Organism: Staphylococcus aureus M1367
24 reactions and 12 genes.

- 4-hydroxybenzoate + all-trans-Octaprenyl diphosphate → 3-Octaprenyl-4-hydroxybenzoate + Diphosphate in the cytosol. Hydroxybenzoate octaprenyltransferase (EC 2.5.1.39), no gene assigned.
- 3-Octaprenyl-4-hydroxybenzoate + H+ → 2-Octaprenylphenol + CO2 in the cytosol. Octaprenyl-hydroxybenzoate decarboxylase (EC 4.1.1.-), no gene assigned.
- 2-Octaprenylphenol + 2 ATP + 3 H2O + NAD+ → 2-Octaprenyl-6-hydroxyphenol + 2 ADP + 3 H+ + NADH + 2 phosphate in the cytosol. 2-Octaprenylphenol hydroxylase (anaerobic), no gene assigned.
- 2-Octaprenyl-6-hydroxyphenol + S-Adenosyl-L-methionine → 2-Octaprenyl-6-methoxyphenol + S-Adenosyl-L-homocysteine + H+ in the cytosol. 2-octaprenyl-6-hydroxyphenol methylase (EC 2.1.1.222, 2.1.1.64), no gene assigned.
- 2-Octaprenyl-6-methoxyphenol + 2 ATP + 3 H2O + NAD+ → 2-Octaprenyl-6-methoxy-1,4-benzoquinol + 2 ADP + 3 H+ + NADH + 2 phosphate in the cytosol. 2-octaprenyl-6-methoxyphenol hydroxylase (anaerobic) (EC 1.14.13.-), no gene assigned.
- 2-Octaprenyl-6-methoxy-1,4-benzoquinol + S-Adenosyl-L-methionine → 2-Octaprenyl-3-methyl-6-methoxy- 1,4-benzoquinol + S-Adenosyl-L-homocysteine + H+ in the cytosol. 2-Octaprenyl-6-methoxy-benzoquinol methylase (EC 2.1.1.201), no gene assigned.
- 2-Octaprenyl-3-methyl-6-methoxy- 1,4-benzoquinol + 2 ATP + 3 H2O + NAD+ → 2-Octaprenyl-3-methyl-5-hydroxy-6-methoxy-1,4-benzoquinol + 2 ADP + 3 H+ + NADH + 2 phosphate in the cytosol. 2-Octaprenyl-3-methyl-6-methoxy-1,4-benzoquinol hydroxylase (anaerobic) (EC 1.14.13.-), no gene assigned.
- 2-Octaprenyl-3-methyl-5-hydroxy-6-methoxy-1,4-benzoquinol + S-Adenosyl-L-methionine → S-Adenosyl-L-homocysteine + H+ + Ubiquinol-8 in the cytosol. 3-Dimethylubiquinonol 3-methyltransferase (EC 2.1.1.64), no gene assigned.
- S-Adenosyl-L-homocysteine + Menaquinol 7 + NADP+ → 2-Demethylmenaquinone 7 + S-Adenosyl-L-methionine + NADPH in the cytosol. S-adenosylmethione,2-demthylmenaquinone methyltransferase (menaquinone 7), no gene assigned.
- 2-Demethylmenaquinone 7 + CO2 + NADH + Diphosphate → 1,4-Dihydroxy-2-naphthoate + all-trans-Heptaprenyl diphosphate + NAD+ in the cytosol. 1,4-dihydroxy-2-naphthoate polyprenyltransferase (EC 2.5.1.74), no gene assigned.
- 1,4-Dihydroxy-2-naphthoate + all-trans-Octaprenyl diphosphate → 2-Demethylmenaquinone 8 + CO2 + H+ + Diphosphate in the cytosol. 1,4-dihydroxy-2-naphthoate octaprenyltransferase, encoded by 1158490.3.496.peg.
- 2-Demethylmenaquinone 8 + S-Adenosyl-L-methionine ⇌ S-Adenosyl-L-homocysteine + H+ + Menaquinone 8 in the cytosol. S-adenosylmethione:2-demthylmenaquinone methyltransferase (menaquinone 8), encoded by 1158490.3.928.peg or 1158490.3.2473.peg.
- 1,4-Dihydroxy-2-naphthoate + H+ + all-trans-Octaprenyl diphosphate → 2-Demethylmenaquinol 8 + CO2 + Diphosphate in the cytosol. 1,4-dihydroxy-2-naphthoate octaprenyltransferase (EC 2.5.1.74), no gene assigned.
- 2-Demethylmenaquinol 8 + S-Adenosyl-L-methionine → S-Adenosyl-L-homocysteine + H+ + Menaquinol 8 in the cytosol. S-adenosylmethione:2-demthylmenaquinole methyltransferase (menaquinone 8) (EC 2.1.1.163), no gene assigned.
- 2-Oxoglutarate + H+ + Isochorismate ⇌ 2-Succinyl-6-hydroxy-2,4-cyclohexadiene-1-carboxylate + CO2 + Pyruvate in the cytosol. 2 succinyl 6 hydroxy 2 4 cyclohexadiene 1 carboxylate synthase (EC 4.2.99.20, 2.2.1.9), no gene assigned.
- 2-Succinyl-6-hydroxy-2,4-cyclohexadiene-1-carboxylate → H2O + o-Succinylbenzoate in the cytosol. O-succinylbenzoate-CoA synthase (EC 4.2.1.-), encoded by 1158490.3.1312.peg.
- ATP + CoA + o-Succinylbenzoate → AMP + Diphosphate + O-Succinylbenzoyl-CoA in the cytosol. o-succinylbenzoate-CoA ligase (EC 6.2.1.26), encoded by 1158490.3.1313.peg.
- H+ + O-Succinylbenzoyl-CoA → 1,4-Dihydroxy-2-naphthoyl-CoA + H2O in the cytosol. 1,4-dihydroxy-2-naphthoyl-CoA synthase, encoded by U7Y_RS06590.
- 1,4-Dihydroxy-2-naphthoyl-CoA + H2O → CoA + 1,4-Dihydroxy-2-naphthoate + H+ in the cytosol. 1,4-dihydroxy-2-naphthoyl-CoA hydrolase, encoded by 1158490.3.401.peg.
- O-Succinylbenzoyl-CoA → CoA + 1,4-Dihydroxy-2-naphthoate in the cytosol. naphthoate synthase (EC 4.1.3.36), encoded by 1158490.3.500.peg.
- 4-hydroxybenzoate + Pyruvate ⇌ chorismate in the cytosol. 4-hydroxybenzoate:pyruvate ligase, reversible, no gene assigned.
- chorismate ⇌ Isochorismate in the cytosol. isochorismate synthase (EC 5.4.99.6), encoded by 1158490.3.497.peg.
- 2-Oxoglutarate + H+ + Isochorismate → 2-Succinyl-5-enolpyruvyl-6-hydroxy-3-cyclohexene-1-carboxylate + CO2 in the cytosol. 2-succinyl-5-enolpyruvyl-6-hydroxy-3-cyclohexene-1-carboxylic-acid synthase (EC 2.2.1.9), encoded by 1158490.3.498.peg.
- 2-Succinyl-5-enolpyruvyl-6-hydroxy-3-cyclohexene-1-carboxylate → 2-Succinyl-6-hydroxy-2,4-cyclohexadiene-1-carboxylate + Pyruvate in the cytosol. 2-succinyl-6-hydroxy-2,4-cyclohexadiene-1-carboxylate synthase (EC 4.2.99.20), encoded by 1158490.3.499.peg or 1158490.3.790.peg.